# Cardiolipin Biosynthesis CL(18:2(9Z,12Z)/22:5(7Z,10Z,13Z,16Z,19Z)/22:6(4Z,7Z,10Z,13Z,16Z,19Z)/20:5(5Z,8Z,11Z,14Z,17Z)) (SMP0254639)

Organism: Homo sapiens
Category: Metabolite Pathway / Metabolic

## Reactions among these elements
1. Dihydroxyacetone phosphate + NADH => Glycerol 3-phosphate + NAD; catalyst: Glycerol-3-phosphate dehydrogenase [NAD(+)], cytoplasmic (GPD1)
2. Linoleoyl-CoA + Glycerol 3-phosphate => Coenzyme A + LysoPA(18:2(9Z,12Z)/0:0); catalyst: Glycerol-3-phosphate acyltransferase (GPAM), glycerol-3-phosphate acyltransferase
3. LysoPA(18:2(9Z,12Z)/0:0) + Clupanodonoyl-CoA => PA(18:2(9Z,12Z)/22:5(7Z,10Z,13Z,16Z,19Z)) + Coenzyme A; catalyst: 1-Acyl-sn-glycerol-3-phosphate acyltransferase epsilon (AGPAT5)
4. Cytidine triphosphate + PA(18:2(9Z,12Z)/22:5(7Z,10Z,13Z,16Z,19Z)) => Pyrophosphate + CDP-DG(18:2(9Z,12Z)/22:5(7Z,10Z,13Z,16Z,19Z)); catalyst: Phosphatidate cytidylyltransferase 2 (CDS2)
5. CDP-DG(18:2(9Z,12Z)/22:5(7Z,10Z,13Z,16Z,19Z)) + Glycerol 3-phosphate => PGP(18:2(9Z,12Z)/22:5(7Z,10Z,13Z,16Z,19Z)) + Cytidine monophosphate; catalyst: CDP-diacylglycerol--glycerol-3-phosphate 3-phosphatidyltransferase, mitochondrial (PGS1)

## Proteins
Glycerol-3-phosphate dehydrogenase [NAD(+)], cytoplasmic (GPD1, P21695); 1-Acyl-sn-glycerol-3-phosphate acyltransferase epsilon (AGPAT5, Q9NUQ2); Phosphatidate cytidylyltransferase 2 (CDS2, O95674); CDP-diacylglycerol--glycerol-3-phosphate 3-phosphatidyltransferase, mitochondrial (PGS1, Q32NB8); Phosphatidylglycerophosphatase and protein-tyrosine phosphatase 1 (PTPMT1, Q8WUK0); Cardiolipin synthase (CRLS1, Q9UJA2); Glycerol-3-phosphate acyltransferase

## Genes in the diagram
GPAM

## Metabolites
CDP-DG(18:2(9Z,12Z)/22:5(7Z,10Z,13Z,16Z,19Z)); Clupanodonoyl-CoA; Coenzyme A; Cytidine monophosphate; Cytidine triphosphate; Dihydroxyacetone phosphate; Glycerol 3-phosphate; Hydrogen Ion; Linoleoyl-CoA; LysoPA(18:2(9Z,12Z)/0:0); NAD; NADH; PA(18:2(9Z,12Z)/22:5(7Z,10Z,13Z,16Z,19Z)); PG(16:0/16:0); PGP(18:2(9Z,12Z)/22:5(7Z,10Z,13Z,16Z,19Z)); Phosphate; Pyrophosphate; Water

## Description
Cardiolipin (CL) is an important component of the inner mitochondrial membrane where it constitutes about 20% of the total lipid composition. It is essential for the optimal function of numerous enzymes that are involved in mitochondrial energy metabolism (Wikipedia). Cardiolipin biosynthesis occurs mainly in the mitochondria, but there also exists an alternative synthesis route for CDP-diacylglycerol that takes place in the endoplasmic reticulum. This second route may supplement this pathway. All membrane-localized enzymes are coloured dark green in the image. First, dihydroxyacetone phosphate (or glycerone phosphate) from glycolysis is used by the cytosolic enzyme glycerol-3-phosphate dehydrogenase [NAD(+)] to synthesize sn-glycerol 3-phosphate. Second, the mitochondrial outer membrane enzyme glycerol-3-phosphate acyltransferase esterifies an acyl-group to the sn-1 position of sn-glycerol 3-phosphate to form 1-acyl-sn-glycerol 3-phosphate (lysophosphatidic acid or LPA). Third, the enzyme 1-acyl-sn-glycerol-3-phosphate acyltransferase converts LPA into phosphatidic acid (PA or 1,2-diacyl-sn-glycerol 3-phosphate) by esterifying an acyl-group to the sn-2 position of the glycerol backbone. PA is then transferred to the inner mitochondrial membrane to continue cardiolipin synthesis. Fourth, magnesium-dependent phosphatidate cytidylyltransferase catalyzes the conversion of PA into CDP-diacylglycerol. Fifth, CDP-diacylglycerol--glycerol-3-phosphate 3-phosphatidyltransferase synthesizes phosphatidylglycerophosphate (PGP). Sixth, phosphatidylglycerophosphatase and protein-tyrosine phosphatase dephosphorylates PGP to form phosphatidylglycerol (PG). Last, cardiolipin synthase catalyzes the synthesis of cardiolipin by transferring a phosphatidyl group from a second CDP-diacylglycerol to PG. It requires a divalent metal cation cofactor.

## References
PMID 16678169, PMID 21173190, PMID 22409430, PMID 16460752, PMID 24549054, PMID 7772607, PMID 14702039, PMID 17974005